One subsystem of Product (YiannisVasilas/Project), a genome-scale metabolic model of an organism or community that the file does not name: 15 reactions and 43 genes.
The model file names no subsystems; reactions are grouped by the subsystem or pathway that their identifiers have in BiGG, VMH, KEGG or MetaCyc, so a group may be only a fragment of its pathway.

- D-Erythrose4-phosphate + H2O + Phosphoenolpyruvate → 2-Dehydro-3-deoxy-D-arabino-heptonate7-phosphate + Orthophosphate in the cytosol. 3-deoxy-D-arabinoheptulosonate-7-phosphate synthase (EC 2.5.1.54), encoded by 45_6 or 16_16.
- 2-Dehydro-3-deoxy-D-arabino-heptonate7-phosphate → 3-Dehydroquinate + Orthophosphate in the cytosol. 3-dehydroquinate synthase (EC 4.2.3.4), encoded by 126_57 or 128_97 or 73_75 or 128_98.
- 3-Dehydroquinate ⇌ 3-Dehydroshikimate + H2O in the cytosol. 3-dehydroquinate dehydratase (EC 4.2.1.10), encoded by 126_57 or 120_25 or 128_97 or 8_20.
- NADP + Shikimate ⇌ 3-Dehydroshikimate + H + NADPH in the cytosol. shikimate 5-dehydrogenase (EC 1.1.1.25, 1.1.1.282), encoded by 133_74.
- ATP + Shikimate ⇌ ADP + H + Shikimate3-phosphate in the cytosol. shikimate kinase (EC 2.7.1.71), encoded by 73_106 or 105_54 or 126_57 or 84_18 or 133_15 or 65_37 or 70_36 or 71_63 or 128_97 or 17_2 or 128_112 or 128_98.
- Phosphoenolpyruvate + Shikimate3-phosphate ⇌ 5-O-(1-Carboxyvinyl)-3-phosphoshikimate + Orthophosphate in the cytosol. 3-phosphoshikimate 1-carboxyvinyltransferase (EC 2.5.1.19), encoded by 126_57 or 130_48 or 73_25 or 128_97.
- 5-O-(1-Carboxyvinyl)-3-phosphoshikimate → Chorismate + Orthophosphate in the cytosol. chorismate synthase (EC 4.2.3.5), encoded by 82_17.
- Chorismate + L-Glutamine → Anthranilate + L-Glutamate + H + Pyruvate in the cytosol. anthranilate synthase component I (EC 4.1.3.27), encoded by 88_36 or 88_38 or 17_10 or 127_15 or 88_39 or 110_33 or 88_40 or 41_18.
- Diphosphate + N-(5-Phospho-D-ribosyl)anthranilate ⇌ Anthranilate + 5-Phospho-alpha-D-ribose1-diphosphate in the cytosol. anthranilate phosphoribosyltransferase (EC 2.4.2.18), encoded by 88_38 or 88_39 or 7_6.
- N-(5-Phospho-D-ribosyl)anthranilate ⇌ 1-(2-Carboxyphenylamino)-1-deoxy-D-ribulose5-phosphate in the cytosol. N-(5-phosphoribosyl)anthranilate isomerase (EC 5.3.1.24), encoded by 130_43 or 88_38 or 17_12 or 17_13 or 88_40 or 83_57.
- 1-(2-Carboxyphenylamino)-1-deoxy-D-ribulose5-phosphate + H → Indoleglycerolphosphate + CO2 + H2O in the cytosol. indole-3-glycerol-phosphate synthase (EC 4.1.1.48), encoded by 118_25 or 130_43 or 88_38 or 88_39 or 88_40.
- Indoleglycerolphosphate + L-Serine ⇌ D-Glyceraldehyde3-phosphate + H2O + L-Tryptophan in the cytosol. tryptophan synthase (EC 4.2.1.20), encoded by 115_75 or 126_34 or 84_1 or 83_57 or 130_41 or 127_30.
- Indoleglycerolphosphate ⇌ D-Glyceraldehyde3-phosphate + Indole in the cytosol. tryptophan synthase (EC 4.1.2.8, 4.2.1.20), encoded by 115_75 or 126_34 or 84_1 or 83_57 or 130_41 or 127_30.
- Indole + L-Serine → H2O + L-Tryptophan in the cytosol. tryptophan synthase (EC 4.2.1.122, 4.2.1.20), encoded by 115_75 or 126_34 or 84_1 or 83_57 or 130_41 or 127_30.
- L-Arogenate + H → CO2 + H2O + L-Phenylalanine in the cytosol. prephenate dehydratase (EC 4.2.1.51, 4.2.1.91), encoded by 73_102 or 105_58 or 105_41.

Genes: 45_6, 16_16, 126_57, 128_97, 73_75, 128_98, 120_25, 8_20, 133_74, 73_106, 105_54, 84_18, 133_15, 65_37, 70_36, 71_63, 17_2, 128_112, 130_48, 73_25, 82_17, 88_36, 88_38, 17_10, 127_15, 88_39, 110_33, 88_40, 41_18, 7_6, 130_43, 17_12, 17_13, 83_57, 118_25, 115_75, 126_34, 84_1, 130_41, 127_30, 73_102, 105_58, 105_41

Subsystem: Phenylalanine, tyrosine and tryptophan biosynthesis